Pathway: Degradation of aromatic compounds - Ectopseudomonas oleovorans
KEGG pathway ppse01220
Organism: Ectopseudomonas oleovorans (Prokaryotes > Bacteria > other Gammaproteobacteria > Ectopseudomonas)
Genes are placed on KEGG's reference pathway by orthology. The organism may not use every step.
Class: Pathway map

Microorganisms are known to be capable of degrading diverse chemical substances including man-made chemicals in the environment that are mostly aromatic compounds. This diagram illustrates combination patterns of reaction modules for biodegradation of aromatic compounds, consisting of three main types of ring dihydroxylation modules, followed by meta- or ortho-cleavage modules, together with an optional preprocessing module for converting methyl group to carboxyl group on the aromatic ring.

Catechol meta-cleavage, catechol => acetyl-CoA / 4-methylcatechol => propanoyl-CoA (module M00569, partly present):
Step 1: Catechol => 2-Hydroxymuconate semialdehyde. Reaction R00816. No gene is listed for this step.
Step 2: 2-Hydroxymuconate semialdehyde => 2-Hydroxymuconate. 2-Hydroxymuconate semialdehyde + NAD+ + H2O <=> 2-Hydroxymuconate + NADH + H+ (R02762, EC 1.2.1.85). Catalysed by aminomuconate-semialdehyde/2-hydroxymuconate-6-semialdehyde dehydrogenase: xylG (BN5_3621).
Step 3: 2-Hydroxymuconate <=> gamma-Oxalocrotonate (R03966, EC 5.3.2.6). Catalysed by 4-oxalocrotonate tautomerase: BN5_3616.
Step 4: gamma-Oxalocrotonate => 2-Hydroxy-2,4-pentadienoate. gamma-Oxalocrotonate <=> 2-Hydroxy-2,4-pentadienoate + CO2 (R02602, EC 4.1.1.77). Catalysed by 2-oxo-3-hexenedioate decarboxylase: nahK (BN5_3617).
* Alternative to steps 2-4: 2-Hydroxymuconate semialdehyde => 2-Hydroxy-2,4-pentadienoate. 2-Hydroxy-2,4-pentadienoate + Formate <=> 2-Hydroxymuconate semialdehyde + H2O (R02604, EC 3.7.1.9). Catalysed by 2-hydroxymuconate-semialdehyde hydrolase: nahN (BN5_3615).
Step 5: 2-Hydroxy-2,4-pentadienoate => 4-Hydroxy-2-oxopentanoate. 2-Hydroxy-2,4-pentadienoate + H2O <=> 4-Hydroxy-2-oxopentanoate (R02601, EC 4.2.1.80). Catalysed by 2-oxopent-4-enoate/cis-2-oxohex-4-enoate hydratase: nahL (BN5_3620).
Step 6: 4-Hydroxy-2-oxopentanoate => Pyruvate + Acetaldehyde. Acetaldehyde + Pyruvate <=> 4-Hydroxy-2-oxopentanoate (R00750, EC 4.1.3.39). Catalysed by 4-hydroxy 2-oxovalerate aldolase: BN5_1694, BN5_3618.
Step 7: Acetaldehyde => Acetyl-CoA. Acetaldehyde + CoA + NAD+ <=> Acetyl-CoA + NADH + H+ (R00228, EC 1.2.1.10). Catalysed by acetaldehyde dehydrogenase: xylQ (BN5_3619).
Step 8: New starting compound: 4-Methylcatechol => 2-Hydroxy-5-methyl-cis,cis-muconic semialdehyde. Reaction R05295. No gene is listed for this step.
Step 9: 2-Hydroxy-5-methyl-cis,cis-muconic semialdehyde => 2-Hydroxy-5-methyl-cis,cis-muconate. 2-Hydroxy-5-methyl-cis,cis-muconic semialdehyde + NAD+ + H2O <=> 2-Hydroxy-5-methyl-cis,cis-muconate + NADH + H+ (R05353, EC 1.2.1.85). Catalysed by aminomuconate-semialdehyde/2-hydroxymuconate-6-semialdehyde dehydrogenase: xylG.
Step 10: 2-Hydroxy-5-methyl-cis,cis-muconate <=> 2-Oxo-5-methyl-cis-muconate (R05389, EC 5.3.2.6). Catalysed by 4-oxalocrotonate tautomerase: BN5_3616.
Step 11: 2-Oxo-5-methyl-cis-muconate => 2-Hydroxy-cis-hex-2,4-dienoate. 2-Oxo-5-methyl-cis-muconate <=> 2-Hydroxy-cis-hex-2,4-dienoate + CO2 (R05374, EC 4.1.1.77). Catalysed by 2-oxo-3-hexenedioate decarboxylase: nahK.
* Alternative to steps 9-11: 2-Hydroxy-5-methyl-cis,cis-muconic semialdehyde => 2-Hydroxy-cis-hex-2,4-dienoate. 2-Hydroxy-5-methyl-cis,cis-muconic semialdehyde + H2O <=> Formate + 2-Hydroxy-cis-hex-2,4-dienoate (R05865, EC 3.7.1.9). Catalysed by 2-hydroxymuconate-semialdehyde hydrolase: nahN.
Step 12: 2-Hydroxy-cis-hex-2,4-dienoate => 4-Hydroxy-2-oxohexanoic acid. 2-Hydroxy-cis-hex-2,4-dienoate + H2O <=> 4-Hydroxy-2-oxohexanoic acid (R05864, EC 4.2.1.132). Catalysed by 2-oxopent-4-enoate/cis-2-oxohex-4-enoate hydratase: nahL.
Step 13: 4-Hydroxy-2-oxohexanoic acid => Pyruvate + Propanal. Reaction R05298. No gene is listed for this step.
Step 14: Propanal => Propanoyl-CoA. Reaction R09097. No gene is listed for this step.

Benzoate degradation, benzoate => catechol / methylbenzoate => methylcatechol (module M00551, partly present):
Step 1: Benzoate => (1R,6S)-1,6-Dihydroxycyclohexa-2,4-diene-1-carboxylate. Reaction R05621. No gene is listed for this step.
Step 2: (1R,6S)-1,6-Dihydroxycyclohexa-2,4-diene-1-carboxylate => Catechol. (1R,6S)-1,6-Dihydroxycyclohexa-2,4-diene-1-carboxylate + NAD+ <=> Catechol + NADH + CO2 + H+ (R00813, EC 1.3.1.25). Catalysed by dihydroxycyclohexadiene carboxylate dehydrogenase: benD (BN5_3608).
Step 3: New starting compound: Toluate => cis-1,2-Dihydroxy-4-methylcyclohexa-3,5-diene-1-carboxylate. Reaction R05290. No gene is listed for this step.
Step 4: cis-1,2-Dihydroxy-4-methylcyclohexa-3,5-diene-1-carboxylate => 4-Methylcatechol. cis-1,2-Dihydroxy-4-methylcyclohexa-3,5-diene-1-carboxylate + NAD+ <=> 4-Methylcatechol + CO2 + NADH + H+ (R05292, EC 1.3.1.67). Catalysed by dihydroxycyclohexadiene carboxylate dehydrogenase: benD.
Step 5: New starting compound: o-Toluate => 1,2-Dihydroxy-6-methylcyclohexa-3,5-dienecarboxylate. Reaction R05428. No gene is listed for this step.
Step 6: 1,2-Dihydroxy-6-methylcyclohexa-3,5-dienecarboxylate => 2,3-Dihydroxytoluene. 1,2-Dihydroxy-6-methylcyclohexa-3,5-dienecarboxylate + NAD+ <=> 2,3-Dihydroxytoluene + NADH + CO2 + H+ (R05314, EC 1.3.1.68). Catalysed by dihydroxycyclohexadiene carboxylate dehydrogenase: benD.
Step 7: New starting compound: m-Methylbenzoate => 1,6-Dihydroxy-5-methylcyclohexa-2,4-dienecarboxylate. Reaction R05665. No gene is listed for this step.
Step 8: 1,6-Dihydroxy-5-methylcyclohexa-2,4-dienecarboxylate => 2,3-Dihydroxytoluene. 1,6-Dihydroxy-5-methylcyclohexa-2,4-dienecarboxylate + NAD+ <=> 2,3-Dihydroxytoluene + CO2 + NADH + H+ (R05309, EC 1.3.1.-). Catalysed by dihydroxycyclohexadiene carboxylate dehydrogenase: benD.

Further reactions:
* 2,3-Dihydroxy-p-cumate => 2-Hydroxy-3-carboxy-6-oxo-7-methylocta-2,4-dienoate. 2,3-Dihydroxy-p-cumate + Oxygen <=> 2-Hydroxy-3-carboxy-6-oxo-7-methylocta-2,4-dienoate (R05248, EC 1.13.11.-). Catalysed by 2,3-dihydroxy-p-cumate/2,3-dihydroxybenzoate 3,4-dioxygenase: BN5_3609.
* 2-Oxo-2,3-dihydrofuran-5-acetate => 3-Oxoadipate. 2-Oxo-2,3-dihydrofuran-5-acetate + H2O <=> 3-Oxoadipate (R02991, EC 3.1.1.24). Catalysed by 3-oxoadipate enol-lactonase: MhpC (BN5_3061).
* Toluene => Benzyl alcohol. Benzyl alcohol + 2 Oxidized ferredoxin + H2O <=> Toluene + Oxygen + 2 Reduced ferredoxin + 2 H+ (R02550, EC 1.14.15.26, 1.14.13.-). Catalysed by toluene monooxygenase electron transfer component: BN5_3604.
* cis-1,2-Dihydroxy-4-methylcyclohexa-3,5-diene-1-carboxylate => 4-Methylcatechol. cis-1,2-Dihydroxy-4-methylcyclohexa-3,5-diene-1-carboxylate + NADP+ <=> 4-Methylcatechol + CO2 + NADPH + H+ (R05293, EC 1.3.1.67). Catalysed by dihydroxycyclohexadiene carboxylate dehydrogenase: benD.
* 3,4-Dihydroxybenzoate => 3-Carboxy-cis,cis-muconate. 3,4-Dihydroxybenzoate + Oxygen <=> 3-Carboxy-cis,cis-muconate (R01631, EC 1.13.11.3). Catalysed by protocatechuate 3,4-dioxygenase, beta subunit: pcaH1 (BN5_0363), pcaH3 (BN5_3626).
* 2-Carboxy-2,5-dihydro-5-oxofuran-2-acetate => 2-Oxo-2,3-dihydrofuran-5-acetate. 2-Carboxy-2,5-dihydro-5-oxofuran-2-acetate <=> 2-Oxo-2,3-dihydrofuran-5-acetate + CO2 (R03470, EC 4.1.1.44). Catalysed by 4-carboxymuconolactone decarboxylase: pcaC (BN5_0724).
* Toluene => 3-Cresol. Toluene + Oxygen + NADPH + H+ <=> 3-Cresol + NADP+ + H2O (R03562, EC 1.14.13.-). Catalysed by toluene monooxygenase electron transfer component: BN5_3604.
* Toluene => 4-Cresol. Toluene + NADH + H+ + Oxygen <=> 4-Cresol + NAD+ + H2O (R05666, EC 1.14.13.236). Catalysed by toluene monooxygenase electron transfer component: BN5_3604.
* Phenol => 4-Hydroxybenzoate. 4-Hydroxybenzoate <=> Phenol + CO2 (R01238, EC 4.1.1.61). Catalysed by flavin prenyltransferase: BN5_3596.
* epsilon-Caprolactone => 6-Hydroxyhexanoic acid. epsilon-Caprolactone + H2O <=> 6-Hydroxyhexanoic acid (R03751, EC 3.1.1.83). Catalysed by epsilon-lactone hydrolase: BN5_2548.
* 2-Hydroxy-6-oxoocta-2,4,7-trienoate => Acrylic acid + 2-Hydroxy-2,4-pentadienoate. 2-Hydroxy-6-oxoocta-2,4,7-trienoate + H2O <=> 2-Hydroxy-2,4-pentadienoate + Acrylic acid (R05362, EC 3.7.1.9). Catalysed by 2-hydroxymuconate-semialdehyde hydrolase: nahN.
* (4R,7R)-4-Isopropenyl-7-methyl-2-oxo-oxepanone => (3R)-6-Hydroxy-3-isopropenyl-heptanoate. (4R,7R)-4-Isopropenyl-7-methyl-2-oxo-oxepanone + H2O <=> (3R)-6-Hydroxy-3-isopropenyl-heptanoate (R06390, EC 3.1.1.83). Catalysed by epsilon-lactone hydrolase: BN5_2548.
* 1-Hydroxymethylnaphthalene => 1-Naphthaldehyde. 1-Hydroxymethylnaphthalene + NAD+ <=> 1-Naphthaldehyde + NADH + H+ (R06917, EC 1.1.1.1). Catalysed by S-(hydroxymethyl)glutathione dehydrogenase / alcohol dehydrogenase: adhC (BN5_2809); alcohol dehydrogenase, propanol-preferring: adhA (BN5_0066).
* (2-Naphthyl)methanol => 2-Naphthaldehyde. (2-Naphthyl)methanol + NAD+ <=> 2-Naphthaldehyde + NADH + H+ (R06927, EC 1.1.1.1). Catalysed by S-(hydroxymethyl)glutathione dehydrogenase / alcohol dehydrogenase: adhC; alcohol dehydrogenase, propanol-preferring: adhA.
* 5-Fluorocyclohexadiene-cis,cis-1,2-diol-1-carboxylate => 4-Fluorocatechol. 5-Fluorocyclohexadiene-cis,cis-1,2-diol-1-carboxylate + NAD+ <=> 4-Fluorocatechol + NADH + CO2 + H+ (R08112, EC 1.3.1.25). Catalysed by dihydroxycyclohexadiene carboxylate dehydrogenase: benD.
* 4-Fluorocyclohexadiene-cis,cis-1,2-diol-1-carboxylate => 4-Fluorocatechol. 4-Fluorocyclohexadiene-cis,cis-1,2-diol-1-carboxylate + NAD+ <=> 4-Fluorocatechol + NADH + CO2 + H+ (R08113, EC 1.3.1.25). Catalysed by dihydroxycyclohexadiene carboxylate dehydrogenase: benD.
